One subsystem of AGORA2 Cutibacterium acnes HL036PA2, a genome-scale metabolic model of Cutibacterium acnes HL036PA2, version 2.01: 462 reactions and 119 genes (part 1 of 3).

reaction | equation | compartment | EC | gene rule | PMID
Transport of D-Glucuronate (in),1-hydroxy S-ibuprofen-glucuronide | 1-hydroxy S-ibuprofen-glucuronide [extracellular space] => 1-hydroxy S-ibuprofen-glucuronide [cytosol] | several | - | 765107.3.60_58.peg | -
beta-glucuronidase reaction product export,1-hydroxy S-ibuprofen | 1-hydroxy S-ibuprofen [cytosol] => 1-hydroxy S-ibuprofen [extracellular space] | several | - | - | -
transport of D-Glucuronate 1-OH-midazolam-glucuronide | 1-OH-midazolam-glucuronide [extracellular space] => 1-OH-midazolam-glucuronide [cytosol] | several | - | 765107.3.60_58.peg | -
beta-glucuronidase reaction product export 1-OH-midazolam | 1-OH-midazolam [cytosol] => 1-OH-midazolam [extracellular space] | several | - | - | -
2-Demethylmenaquinone 8 uptake via ABC transporter | 2-Demethylmenaquinone 8 [extracellular space] + ATP [cytosol] + H2O [cytosol] => 2-Demethylmenaquinone 8 [cytosol] + ADP [cytosol] + H+ [cytosol] + phosphate [cytosol] | several | - | - | -
transport of D-Glucuronate 2-hydroxy-atorvastatin-acyl-glucuronide | 2-hydroxy-atorvastatin-acyl-glucuronide [extracellular space] => 2-hydroxy-atorvastatin-acyl-glucuronide [cytosol] | several | - | 765107.3.60_58.peg | -
beta-glucuronidase reaction product export 2-hydroxy-atorvastatin-acid / ortho-hydroxy-atorvastatin acid | 2-hydroxy-atorvastatin-acid / ortho-hydroxy-atorvastatin acid [cytosol] => 2-hydroxy-atorvastatin-acid / ortho-hydroxy-atorvastatin acid [extracellular space] | several | - | - | -
transport of D-Glucuronate 2-hydroxy-atorvastatin-lactone-glucuronide | 2-hydroxy-atorvastatin-lactone-glucuronide [extracellular space] => 2-hydroxy-atorvastatin-lactone-glucuronide [cytosol] | several | - | 765107.3.60_58.peg | -
beta-glucuronidase reaction product export 2-hydroxy-atorvastatin-lactone / ortho-hydroxy-atorvastatin lactone | 2-hydroxy-atorvastatin-lactone / ortho-hydroxy-atorvastatin lactone [cytosol] => 2-hydroxy-atorvastatin-lactone / ortho-hydroxy-atorvastatin lactone [extracellular space] | several | - | - | -
Transport of D-Glucuronate (in),2-hydroxy S-ibuprofen-glucuronide | 2-hydroxy S-ibuprofen-glucuronide [extracellular space] => 2-hydroxy S-ibuprofen-glucuronide [cytosol] | several | - | 765107.3.60_58.peg | -
beta-glucuronidase reaction product export,2-hydroxy-S-ibuprofen | 2-hydroxy-S-ibuprofen [cytosol] => 2-hydroxy-S-ibuprofen [extracellular space] | several | - | - | -
transport of D-Glucuronate 2-Hydroxy Carbamazepine Glucuronide | 2-Hydroxy Carbamazepine Glucuronide [extracellular space] => 2-Hydroxy Carbamazepine Glucuronide [cytosol] | several | - | 765107.3.60_58.peg | -
beta-glucuronidase reaction product export 2-Hydroxycarbamazepine | 2-Hydroxycarbamazepine [cytosol] => 2-Hydroxycarbamazepine [extracellular space] | several | - | - | -
transport of D-Glucuronate 2-Hydroxymetronidazole Glucuronide | 2-Hydroxymetronidazole Glucuronide [extracellular space] => 2-Hydroxymetronidazole Glucuronide [cytosol] | several | - | 765107.3.60_58.peg | -
beta-glucuronidase reaction product export 2-Hydroxymetronidazole | 2-Hydroxymetronidazole [cytosol] => 2-Hydroxymetronidazole [extracellular space] | several | - | - | -
Transport of D-Glucuronate (in),3-hydroxy S-ibuprofen-glucuronide | 3-hydroxy S-ibuprofen-glucuronide [extracellular space] => 3-hydroxy S-ibuprofen-glucuronide [cytosol] | several | - | 765107.3.60_58.peg | -
beta-glucuronidase reaction product export,3-hydroxy S-ibuprofen | 3-hydroxy S-ibuprofen [cytosol] => 3-hydroxy S-ibuprofen [extracellular space] | several | - | - | -
beta-glucuronidase reaction product export 3-methoxy-acetaminophen | 3-methoxy-acetaminophen [cytosol] => 3-methoxy-acetaminophen [extracellular space] | several | - | - | -
transport of D-Glucuronate 3-Hydroxy Carbamazepine Glucuronide | 3-Hydroxy Carbamazepine Glucuronide [extracellular space] => 3-Hydroxy Carbamazepine Glucuronide [cytosol] | several | - | 765107.3.60_58.peg | -
beta-glucuronidase reaction product export 3-Hydroxycarbamazepine | 3-Hydroxycarbamazepine [cytosol] => 3-Hydroxycarbamazepine [extracellular space] | several | - | - | -
transport of D-Glucuronate 3-Hydroxydesloratadine Glucuronide | 3-Hydroxydesloratadine Glucuronide [extracellular space] => 3-Hydroxydesloratadine Glucuronide [cytosol] | several | - | 765107.3.60_58.peg | -
beta-glucuronidase reaction product export 3-Hydroxydesloratadine | 3-Hydroxydesloratadine [cytosol] => 3-Hydroxydesloratadine [extracellular space] | several | - | - | -
transport of D-Glucuronate 3-Hydroxy N-Desethylamiodarone Glucuronide (3-Hydroxy_MDEA_Glc) (M15) | 3-Hydroxy N-Desethylamiodarone Glucuronide (3-Hydroxy_MDEA_Glc) (M15) [extracellular space] => 3-Hydroxy N-Desethylamiodarone Glucuronide (3-Hydroxy_MDEA_Glc) (M15) [cytosol] | several | - | 765107.3.60_58.peg | -
beta-glucuronidase reaction product export 3-Hydroxy N-Desethylamiodarone (3-Hydroxy_MDEA) (M8) | 3-Hydroxy N-Desethylamiodarone (3-Hydroxy_MDEA) (M8) [cytosol] => 3-Hydroxy N-Desethylamiodarone (3-Hydroxy_MDEA) (M8) [extracellular space] | several | - | - | -
transport of D-Glucuronate 3-Hydroxymorphinan O-Glucuronide | 3-Hydroxymorphinan O-Glucuronide [extracellular space] => 3-Hydroxymorphinan O-Glucuronide [cytosol] | several | - | 765107.3.60_58.peg | -
beta-glucuronidase reaction product export 3-Hydroxymorphinan | 3-Hydroxymorphinan [cytosol] => 3-Hydroxymorphinan [extracellular space] | several | - | - | -
transport of D-Glucuronate 4-Dehydroxytempol 1-O-Glucuronide | 4-Dehydroxytempol 1-O-Glucuronide [extracellular space] => 4-Dehydroxytempol 1-O-Glucuronide [cytosol] | several | - | 765107.3.60_58.peg | -
beta-glucuronidase reaction product export 4-Dehydroxytempol | 4-Dehydroxytempol [cytosol] => 4-Dehydroxytempol [extracellular space] | several | - | - | -
transport of D-Glucuronate 4-OH-midazolam-glucuronide | 4-OH-midazolam-glucuronide [extracellular space] => 4-OH-midazolam-glucuronide [cytosol] | several | - | 765107.3.60_58.peg | -
beta-glucuronidase reaction product export 4-OH-midazolam | 4-OH-midazolam [cytosol] => 4-OH-midazolam [extracellular space] | several | - | - | -
transport of D-Glucuronate 4-Hydroxydiclofenac Glucuronide | 4-Hydroxydiclofenac Glucuronide [extracellular space] => 4-Hydroxydiclofenac Glucuronide [cytosol] | several | - | 765107.3.60_58.peg | -
beta-glucuronidase reaction product export 4-Hydroxydiclofenac | 4-Hydroxydiclofenac [cytosol] => 4-Hydroxydiclofenac [extracellular space] | several | - | - | -
transport of D-Glucuronate 4-Hydroxybenzyl Ketoprofen Glucuronide | 4-Hydroxybenzyl Ketoprofen Glucuronide [extracellular space] => 4-Hydroxybenzyl Ketoprofen Glucuronide [cytosol] | several | - | 765107.3.60_58.peg | -
beta-glucuronidase reaction product export 4-Hydroxybenzyl Ketoprofen | 4-Hydroxybenzyl Ketoprofen [cytosol] => 4-Hydroxybenzyl Ketoprofen [extracellular space] | several | - | - | -
transport of D-Glucuronate 4-Hydroxy Levamisole Glucuronide | 4-Hydroxy Levamisole Glucuronide [extracellular space] => 4-Hydroxy Levamisole Glucuronide [cytosol] | several | - | 765107.3.60_58.peg | -
beta-glucuronidase reaction product export 4-Hydroxy Levamisole (M1) | 4-Hydroxy Levamisole (M1) [cytosol] => 4-Hydroxy Levamisole (M1) [extracellular space] | several | - | - | -
transport of D-Glucuronate 4-Hydroxymethamphetamine Glucuronide | 4-Hydroxymethamphetamine Glucuronide [extracellular space] => 4-Hydroxymethamphetamine Glucuronide [cytosol] | several | - | 765107.3.60_58.peg | -
beta-glucuronidase reaction product export 4-Hydroxymethamphetamine | 4-Hydroxymethamphetamine [cytosol] => 4-Hydroxymethamphetamine [extracellular space] | several | - | - | -
transport of D-Glucuronate 4-Hydroxypropranolol Glucuronide | 4-Hydroxypropranolol Glucuronide [extracellular space] => 4-Hydroxypropranolol Glucuronide [cytosol] | several | - | 765107.3.60_58.peg | -
beta-glucuronidase reaction product export 4-Hydroxypropanolol | 4-Hydroxypropanolol [cytosol] => 4-Hydroxypropanolol [extracellular space] | several | - | - | -
transport of D-Glucuronate 4-Hydroxy Triazolam Glucuronide | 4-Hydroxy Triazolam Glucuronide [extracellular space] => 4-Hydroxy Triazolam Glucuronide [cytosol] | several | - | 765107.3.60_58.peg | -
beta-glucuronidase reaction product export 4-Hydroxytriazolam | 4-Hydroxytriazolam [cytosol] => 4-Hydroxytriazolam [extracellular space] | several | - | - | -
transport of D-Glucuronate 4-Hydroxyvoriconazole Glucuronide | 4-Hydroxyvoriconazole Glucuronide [extracellular space] => 4-Hydroxyvoriconazole Glucuronide [cytosol] | several | - | 765107.3.60_58.peg | -
beta-glucuronidase reaction product export 4-Hydroxyvoriconazole | 4-Hydroxyvoriconazole [cytosol] => 4-Hydroxyvoriconazole [extracellular space] | several | - | - | -
transport of D-Glucuronate 5-hydroxy-fluvastatin-glucuronide | 5-hydroxy-fluvastatin-glucuronide [extracellular space] => 5-hydroxy-fluvastatin-glucuronide [cytosol] | several | - | 765107.3.60_58.peg | -
beta-glucuronidase reaction product export 5-hydroxy-fluvastatin | 5-hydroxy-fluvastatin [cytosol] => 5-hydroxy-fluvastatin [extracellular space] | several | - | - | -
transport of D-Glucuronate 5-Hydroxy-Sulfapyridine-O-Glucuronide | 5-Hydroxy-Sulfapyridine-O-Glucuronide [extracellular space] => 5-Hydroxy-Sulfapyridine-O-Glucuronide [cytosol] | several | - | 765107.3.60_58.peg | -
beta-glucuronidase reaction product export 5-Hydroxy-Sulfapyridine | 5-Hydroxy-Sulfapyridine [cytosol] => 5-Hydroxy-Sulfapyridine [extracellular space] | several | - | - | -
transport of D-Glucuronate 6-beta-OH-gliclazide-glucuronide | 6-beta-OH-gliclazide-glucuronide [extracellular space] => 6-beta-OH-gliclazide-glucuronide [cytosol] | several | - | 765107.3.60_58.peg | -
beta-glucuronidase reaction product export 6-beta-OH-gliclazide | 6-beta-OH-gliclazide [cytosol] => 6-beta-OH-gliclazide [extracellular space] | several | - | - | -
transport of D-Glucuronate 6-hydroxy-fluvastatin-glucuronide | 6-hydroxy-fluvastatin-glucuronide [extracellular space] => 6-hydroxy-fluvastatin-glucuronide [cytosol] | several | - | 765107.3.60_58.peg | -
beta-glucuronidase reaction product export 6-hydroxy-fluvastatin | 6-hydroxy-fluvastatin [cytosol] => 6-hydroxy-fluvastatin [extracellular space] | several | - | - | -
Transport of D-Glucuronate (in),7-beta-OH-gliclazide-glucuronide | 7-beta-OH-gliclazide-glucuronide [extracellular space] => 7-beta-OH-gliclazide-glucuronide [cytosol] | several | - | 765107.3.60_58.peg | -
beta-glucuronidase reaction product export,7-beta-OH-gliclazide | 7-beta-OH-gliclazide [cytosol] => 7-beta-OH-gliclazide [extracellular space] | several | - | - | -
transport of D-Glucuronate 7-hydroxy-Efavirenz Glucuronide | 7-hydroxy-Efavirenz Glucuronide [extracellular space] => 7-hydroxy-Efavirenz Glucuronide [cytosol] | several | - | 765107.3.60_58.peg | -
beta-glucuronidase reaction product export 7-hydroxy-Efavirenz | 7-hydroxy-Efavirenz [cytosol] => 7-hydroxy-Efavirenz [extracellular space] | several | - | - | -
transport of D-Glucuronate 8 14-Dihydroxyefavirenz Glucuronide | 8,14-Dihydroxyefavirenz Glucuronide [extracellular space] => 8,14-Dihydroxyefavirenz Glucuronide [cytosol] | several | - | 765107.3.60_58.peg | -
beta-glucuronidase reaction product export 8 14-Dihydroxyefavirenz | 8,14-Dihydroxyefavirenz [cytosol] => 8,14-Dihydroxyefavirenz [extracellular space] | several | - | - | -
transport of D-Glucuronate 8-hydroxy-Efavirenz Glucuronide | 8-hydroxy-Efavirenz Glucuronide [extracellular space] => 8-hydroxy-Efavirenz Glucuronide [cytosol] | several | - | 765107.3.60_58.peg | -
beta-glucuronidase reaction product export 8-hydroxy-Efavirenz | 8-hydroxy-Efavirenz [cytosol] => 8-hydroxy-Efavirenz [extracellular space] | several | - | - | -
N-Acetyl-D-glucosamine transport via PEP:Pyr PTS | N-acetyl-D-glucosamine [extracellular space] + Phosphoenolpyruvate [cytosol] => N-acetyl-D-glucosamine 6-phosphate(2-) [cytosol] + Pyruvate [cytosol] | several | 2.7.1.69 | HMPREF9605_RS09020 and (HMPREF9605_RS00960 or HMPREF9605_RS09270) and unknown gene and (HMPREF9605_RS00960 or HMPREF9605_RS09270) | -
transport of D-Glucuronate Acetaminophen glucuronide | Acetaminophen glucuronide [extracellular space] => Acetaminophen glucuronide [cytosol] | several | - | 765107.3.60_58.peg | -
transport of D-Glucuronate Acetaminophen Glucuronide | Acetaminophen Glucuronide [extracellular space] => Acetaminophen Glucuronide [cytosol] | several | - | 765107.3.60_58.peg | -
beta-glucuronidase reaction product export Acetaminophen | acetaminophen/ paracetamol [cytosol] => acetaminophen/ paracetamol [extracellular space] | several | - | - | -
R acetoin diffusion | (R)-Acetoin [extracellular space] <=> (R)-Acetoin [cytosol] | several | - | - | -
transport of D-Glucuronate Acetyl 4-Aminobenzoylglycine Glucuronide | Acetyl 4-Aminobenzoylglycine Glucuronide [extracellular space] => Acetyl 4-Aminobenzoylglycine Glucuronide [cytosol] | several | - | 765107.3.60_58.peg | -
beta-glucuronidase reaction product export Acetyl 4-Aminobenzoylglycine | Acetyl 4-Aminobenzoylglycine [cytosol] => Acetyl 4-Aminobenzoylglycine [extracellular space] | several | - | - | -
acetate transporter | Acetate [extracellular space] <=> Acetate [cytosol] | several | - | - | -
Adenosylcobalamin transport via ABC system | Adenosylcobalamin [extracellular space] + ATP [cytosol] + H2O [cytosol] => Adenosylcobalamin [cytosol] + ADP [cytosol] + H+ [cytosol] + phosphate [cytosol] | several | - | 765107.3.192_54.peg or 765107.3.193_56.peg or 765107.3.194_55.peg or 765107.3.195_55.peg or 765107.3.430_56.peg | -
L-alanyl-L-aspartate transport via ABC system | L-alanyl-L-aspartate [extracellular space] + ATP [cytosol] + H2O [cytosol] => ADP [cytosol] + L-alanyl-L-aspartate [cytosol] + H+ [cytosol] + phosphate [cytosol] | several | - | HMPREF9605_RS07970 or (HMPREF9605_RS07965 or HMPREF9605_RS03805) or HMPREF9605_RS06285 or HMPREF9605_RS07950 | -
L-alanyl-L-glutamine transport via ABC system | L-alanyl-L-glutamine [extracellular space] + ATP [cytosol] + H2O [cytosol] => ADP [cytosol] + L-alanyl-L-glutamine [cytosol] + H+ [cytosol] + phosphate [cytosol] | several | - | HMPREF9605_RS07970 or (HMPREF9605_RS07965 or HMPREF9605_RS03805) or HMPREF9605_RS06285 or HMPREF9605_RS07950 | -
L-alanyl-L-glutamate transport via ABC system | L-alanyl-L-glutamate [extracellular space] + ATP [cytosol] + H2O [cytosol] => ADP [cytosol] + L-alanyl-L-glutamate [cytosol] + H+ [cytosol] + phosphate [cytosol] | several | - | HMPREF9605_RS07970 or (HMPREF9605_RS07965 or HMPREF9605_RS03805) or HMPREF9605_RS06285 or HMPREF9605_RS07950 | -
L-alanylglycine transport via ABC system | L-alanylglycine [extracellular space] + ATP [cytosol] + H2O [cytosol] => ADP [cytosol] + L-alanylglycine [cytosol] + H+ [cytosol] + phosphate [cytosol] | several | - | HMPREF9605_RS07970 or (HMPREF9605_RS03805 or HMPREF9605_RS07965) or HMPREF9605_RS06285 or HMPREF9605_RS07950 | -
L-alanyl-L-histidine transport via ABC system | L-alanyl-L-histidine [extracellular space] + ATP [cytosol] + H2O [cytosol] => ADP [cytosol] + L-alanyl-L-histidine [cytosol] + H+ [cytosol] + phosphate [cytosol] | several | - | HMPREF9605_RS07970 or (HMPREF9605_RS07965 or HMPREF9605_RS03805) or HMPREF9605_RS06285 or HMPREF9605_RS07950 | -
L-alanyl-L-leucine transport via ABC system | L-alanyl-L-leucine [extracellular space] + ATP [cytosol] + H2O [cytosol] => ADP [cytosol] + L-alanyl-L-leucine [cytosol] + H+ [cytosol] + phosphate [cytosol] | several | - | HMPREF9605_RS07970 or (HMPREF9605_RS07965 or HMPREF9605_RS03805) or HMPREF9605_RS06285 or HMPREF9605_RS07950 | -
Transport of Alanine via Pat4 | L-alanine [extracellular space] <=> L-alanine [cytosol] | several | - | 765107.3.10.peg or 765107.3.11.peg or 765107.3.1181.peg or 765107.3.1425.peg | -
L-alanyl-L-threonine transport via ABC system | L-alanyl-L-threonine [extracellular space] + ATP [cytosol] + H2O [cytosol] => ADP [cytosol] + L-alanyl-L-threonine [cytosol] + H+ [cytosol] + phosphate [cytosol] | several | - | HMPREF9605_RS07970 or (HMPREF9605_RS03805 or HMPREF9605_RS07965) or HMPREF9605_RS06285 or HMPREF9605_RS07950 | -
L-alanine transport in via proton symport | L-alanine [extracellular space] + H+ [extracellular space] => L-alanine [cytosol] + H+ [cytosol] | several | - | HMPREF9605_RS05035 | -
Allatoin transport in via proton symport | Allantoin [extracellular space] + H+ [extracellular space] <=> Allantoin [cytosol] + H+ [cytosol] | several | - | (HMPREF9605_RS06800 or HMPREF9605_RS00710) or WP_002519192.1 | -
transport of D-Glucuronate 4-Hydroxyalprazolam Glucuronide | 4-Hydroxyalprazolam Glucuronide [extracellular space] => 4-Hydroxyalprazolam Glucuronide [cytosol] | several | - | 765107.3.60_58.peg | -
beta-glucuronidase reaction product export 4-Hydroxyalprazolam | 4-Hydroxyalprazolam [cytosol] => 4-Hydroxyalprazolam [extracellular space] | several | - | - | -
transport of D-Glucuronate Alpha-Hydroxyalprazolam Glucuronide | Alpha-Hydroxyalprazolam Glucuronide [extracellular space] => Alpha-Hydroxyalprazolam Glucuronide [cytosol] | several | - | 765107.3.60_58.peg | -
beta-glucuronidase reaction product export Alpha-Hydroxyalprazolam | Alpha-Hydroxyalprazolam [cytosol] => Alpha-Hydroxyalprazolam [extracellular space] | several | - | - | -
transport of D-Glucuronate Desmethylalfentanil Glucuronide (AM14 Glucuronide) | Desmethylalfentanil Glucuronide (AM14 Glucuronide) [extracellular space] => Desmethylalfentanil Glucuronide (AM14 Glucuronide) [cytosol] | several | - | 765107.3.60_58.peg | -
beta-glucuronidase reaction product export Desmethylalfentanil (AM14) | Desmethylalfentanil (AM14) [cytosol] => Desmethylalfentanil (AM14) [extracellular space] | several | - | - | -
beta-glucuronidase reaction product export AM1c (cyclosporine) | AM1c (cyclosporine) [cytosol] => AM1c (cyclosporine) [extracellular space] | several | - | - | -
transport of D-Glucuronate AM1c-glucuronide (cyclosporine) | AM1c-glucuronide (cyclosporine) [extracellular space] => AM1c-glucuronide (cyclosporine) [cytosol] | several | - | 765107.3.60_58.peg | -
transport of D-Glucuronate N-(4-Hydroxyphenyl)Propanamide Glucuronide (AM5 Glucuronide) | N-(4-Hydroxyphenyl)Propanamide Glucuronide (AM5 Glucuronide) [extracellular space] => N-(4-Hydroxyphenyl)Propanamide Glucuronide (AM5 Glucuronide) [cytosol] | several | - | 765107.3.60_58.peg | -
beta-glucuronidase reaction product export N-(4-Hydroxyphenyl)Propanamide (AM5) | N-(4-Hydroxyphenyl)Propanamide (AM5) [cytosol] => N-(4-Hydroxyphenyl)Propanamide (AM5) [extracellular space] | several | - | - | -
transport of D-Glucuronate Desmethylnoralfentanil Glucuronide (AM6 Glucuronide) | Desmethylnoralfentanil Glucuronide (AM6 Glucuronide) [extracellular space] => Desmethylnoralfentanil Glucuronide (AM6 Glucuronide) [cytosol] | several | - | 765107.3.60_58.peg | -
beta-glucuronidase reaction product export Desmethylnoralfentanil (AM6) | Desmethylnoralfentanil (AM6) [cytosol] => Desmethylnoralfentanil (AM6) [extracellular space] | several | - | - | -
transport of D-Glucuronate Carboxylamiodarone Glucuronide (M19) | Carboxylamiodarone Glucuronide (M19) [extracellular space] => Carboxylamiodarone Glucuronide (M19) [cytosol] | several | - | 765107.3.60_58.peg | -
beta-glucuronidase reaction product export Carboxylamiodarone (M12) | Carboxylamiodarone (M12) [cytosol] => Carboxylamiodarone (M12) [extracellular space] | several | - | - | -
transport of D-Glucuronate Amiodarone Glucuronide (M16) | Amiodarone Glucuronide (M16) [extracellular space] => Amiodarone Glucuronide (M16) [cytosol] | several | - | 765107.3.60_58.peg | -
beta-glucuronidase reaction product export Amiodarone | Amiodarone [cytosol] => Amiodarone [extracellular space] | several | - | - | -
transport of D-Glucuronate Amantadine M6 Glucuronide | Amantadine M6 Glucuronide [extracellular space] => Amantadine M6 Glucuronide [cytosol] | several | - | 765107.3.60_58.peg | -
beta-glucuronidase reaction product export Oxidation Product Of M3 M6 | Oxidation Product Of M3 M6 [cytosol] => Oxidation Product Of M3 M6 [extracellular space] | several | - | - | -
transport of D-Glucuronate 4-Aminobenzoylglycine Glucuronide | 4-Aminobenzoylglycine Glucuronide [extracellular space] => 4-Aminobenzoylglycine Glucuronide [cytosol] | several | - | 765107.3.60_58.peg | -
beta-glucuronidase reaction product export 4-Aminobenzoylglycine | 4-Aminobenzoylglycine [cytosol] => 4-Aminobenzoylglycine [extracellular space] | several | - | - | -
arbutin transport via PEP:Pyr PTS | Arbutin [extracellular space] + Phosphoenolpyruvate [cytosol] => Arbutin 6-phosphate [cytosol] + Pyruvate [cytosol] | several | - | unknown gene and HMPREF9605_RS02995 and HMPREF9605_RS09020 and HMPREF9605_RS02995 and HMPREF9605_RS02995 | -
L-arabinose transport via ABC system | D-Arabinose [extracellular space] + ATP [cytosol] + H2O [cytosol] => ADP [cytosol] + D-Arabinose [cytosol] + H+ [cytosol] + phosphate [cytosol] | several | - | - | -
L-asparagine reversible transport via proton symport | L-asparagine [extracellular space] + H+ [extracellular space] <=> L-asparagine [cytosol] + H+ [cytosol] | several | - | - | -
beta-glucuronidase reaction product export atorvastatin-acid | atorvastatin-acid [cytosol] => atorvastatin-acid [extracellular space] | several | - | - | -
transport of D-Glucuronate atorvastatin-acyl-glucuronide / G2 | atorvastatin-acyl-glucuronide / G2 [extracellular space] => atorvastatin-acyl-glucuronide / G2 [cytosol] | several | - | 765107.3.60_58.peg | -
transport of D-Glucuronate atorvastatin-ether-glucuronide -G1 | atorvastatin-ether-glucuronide -G1 [extracellular space] => atorvastatin-ether-glucuronide -G1 [cytosol] | several | - | 765107.3.60_58.peg | -
transport of D-Glucuronate atorvastatin-lactone-ether-glucuronide / G3 | atorvastatin-lactone-ether-glucuronide / G3 [extracellular space] => atorvastatin-lactone-ether-glucuronide / G3 [cytosol] | several | - | 765107.3.60_58.peg | -
beta-glucuronidase reaction product export atorvastatin-lactone | atorvastatin-lactone [cytosol] => atorvastatin-lactone [extracellular space] | several | - | - | -
transport of D-Glucuronate Bis-(P-Hydroxy-Phenyl)-Pyridyl-2-Methane Glucuronide | Bis-(P-Hydroxy-Phenyl)-Pyridyl-2-Methane Glucuronide [extracellular space] => Bis-(P-Hydroxy-Phenyl)-Pyridyl-2-Methane Glucuronide [cytosol] | several | - | 765107.3.60_58.peg | -
beta-glucuronidase reaction product export (Bis-(P-Hydroxyphenyl)-Pyridyl-2-Methane | (Bis-(P-Hydroxyphenyl)-Pyridyl-2-Methane [cytosol] => (Bis-(P-Hydroxyphenyl)-Pyridyl-2-Methane [extracellular space] | several | - | - | -
beta-glucuronidase reaction product export BILR 355 | BILR 355 [cytosol] => BILR 355 [extracellular space] | several | - | - | -
transport of D-Glucuronate BILR M10 | BILR M10 [extracellular space] => BILR M10 [cytosol] | several | - | 765107.3.60_58.peg | -
transport of D-Glucuronate BILR M12 | BILR M12 [extracellular space] => BILR M12 [cytosol] | several | - | 765107.3.60_58.peg | -
beta-glucuronidase reaction product export BILR M14 | BILR M14 [cytosol] => BILR M14 [extracellular space] | several | - | - | -
transport of D-Glucuronate BILR M15 | BILR M15 [extracellular space] => BILR M15 [cytosol] | several | - | 765107.3.60_58.peg | -
transport of D-Glucuronate BILR M16 | BILR M16 [extracellular space] => BILR M16 [cytosol] | several | - | 765107.3.60_58.peg | -
beta-glucuronidase reaction product export BILR M7 | BILR M7 [cytosol] => BILR M7 [extracellular space] | several | - | - | -
transport of D-Glucuronate Bosentan Glucuronide | Bosentan Glucuronide [extracellular space] => Bosentan Glucuronide [cytosol] | several | - | 765107.3.60_58.peg | -
beta-glucuronidase reaction product export Bosentan | Bosentan [cytosol] => Bosentan [extracellular space] | several | - | - | -
Biotin transport via ABC system | ATP [cytosol] + Biotin [extracellular space] + H2O [cytosol] => ADP [cytosol] + Biotin [cytosol] + H+ [cytosol] + phosphate [cytosol] | several | - | 765107.3.1438_18.peg | -
transport of D-Glucuronate Benzoic acid glucuronide | Benzoic Acid Glucuronide [extracellular space] => Benzoic Acid Glucuronide [cytosol] | several | - | 765107.3.60_58.peg | -
beta-glucuronidase reaction product export Benzoate | benzoate [cytosol] => benzoate [extracellular space] | several | - | - | -
Transport of D-Glucuronate (in),S-carboxy ibuprofen glucuronide | S-carboxy ibuprofen glucuronide [extracellular space] => S-carboxy ibuprofen glucuronide [cytosol] | several | - | 765107.3.60_58.peg | -
beta-glucuronidase reaction product export,S-carboxy ibuprofen | S-carboxy ibuprofen [cytosol] => S-carboxy ibuprofen [extracellular space] | several | - | - | -
Calcium transport via proton antiport, irreversible | calcium(2+) [extracellular space] + H+ [cytosol] => calcium(2+) [cytosol] + H+ [extracellular space] | several | - | - | -
Cob(1)alamin transport via ABC system | ATP [cytosol] + Cob(I)alamin [extracellular space] + H2O [cytosol] => ADP [cytosol] + Cob(I)alamin [cytosol] + H+ [cytosol] + phosphate [cytosol] | several | 3.6.3.33 | unknown gene and HMPREF9605_RS10175 and HMPREF9605_RS10170 and unknown gene | -
Cob(II)alamin transport via ABC system | ATP [cytosol] + Cob(II)alamin [extracellular space] + H2O [cytosol] => ADP [cytosol] + Cob(II)alamin [cytosol] + H+ [cytosol] + phosphate [cytosol] | several | - | HMPREF9605_RS10170 and unknown gene and HMPREF9605_RS10175 | -
transport of D-Glucuronate Carbamazepine Glucuronide | Carbamazepine Glucuronide [extracellular space] => Carbamazepine Glucuronide [cytosol] | several | - | 765107.3.60_58.peg | -
beta-glucuronidase reaction product export Carbamazepine | Carbamazepine [cytosol] => Carbamazepine [extracellular space] | several | - | - | -
cadmium transport out via ABC system | ATP [cytosol] + Cadmium [cytosol] + H2O [cytosol] => ADP [cytosol] + Cadmium [extracellular space] + H+ [cytosol] + phosphate [cytosol] | several | 3.6.3.3, 3.6.3.46 | HMPREF9605_RS01035 or HMPREF9605_RS06965 | -
cadmium transport out via antiport, reversible | Cadmium [cytosol] + H+ [extracellular space] + potassium [extracellular space] <=> Cadmium [extracellular space] + H+ [cytosol] + potassium [cytosol] | several | - | HMPREF9605_RS03580 | -
potassium transport via uniport reversible (facilitated diffusion) | potassium [extracellular space] <=> potassium [cytosol] | several | - | - | -
potassium proton antiporter irreversible | H+ [extracellular space] + potassium [cytosol] => H+ [cytosol] + potassium [extracellular space] | several | - | HMPREF9605_RS02720 or HMPREF9605_RS02725 | -
H+/K+ Gastric/Non-Gastric P-ATPase And ABC ATPase | ATP [cytosol] + H2O [cytosol] + potassium [extracellular space] => ADP [cytosol] + H+ [extracellular space] + potassium [cytosol] + phosphate [cytosol] | several | 3.6.3.10, 3.6.3.12 | HMPREF9605_RS10125 or HMPREF9605_RS10130 or HMPREF9605_RS10120 | -
Zinc transport out via antiport | H+ [extracellular space] + potassium [extracellular space] + Zinc [cytosol] <=> H+ [cytosol] + potassium [cytosol] + Zinc [extracellular space] | several | - | HMPREF9605_RS03580 | -
zinc transport via ABC system | ATP [cytosol] + H2O [cytosol] + Zinc [extracellular space] => ADP [cytosol] + H+ [cytosol] + phosphate [cytosol] + Zinc [cytosol] | several | 3.6.3.5 | (HMPREF9605_RS06085 or HMPREF9605_RS00680) and (HMPREF9605_RS00700 or HMPREF9605_RS06095) and HMPREF9605_RS00690 | -
transport of D-Glucuronate CD6168 Glucuronide | CD6168 Glucuronide [extracellular space] => CD6168 Glucuronide [cytosol] | several | - | 765107.3.60_58.peg | -
beta-glucuronidase reaction product export CD6168 | CD6168 [cytosol] => CD6168 [extracellular space] | several | - | - | -
cellobiose transport via PEPPyr PTS | cellobiose [extracellular space] + Phosphoenolpyruvate [cytosol] => 6-Phospho-beta-D-glucosyl-(1,4)-D-glucose [cytosol] + Pyruvate [cytosol] | several | - | HMPREF9605_RS03185 and HMPREF9605_RS03180 | -
L-cysteinylglycine transport via ABC system | ATP [cytosol] + L-cysteinylglycine [extracellular space] + H2O [cytosol] => ADP [cytosol] + L-cysteinylglycine [cytosol] + H+ [cytosol] + phosphate [cytosol] | several | - | HMPREF9605_RS07970 or (HMPREF9605_RS03805 or HMPREF9605_RS07965) or HMPREF9605_RS06285 or HMPREF9605_RS07950 | -
transport of D-Glucuronate Chloramphenicol 3-Glucuronide | Chloramphenicol 3-Glucuronide [extracellular space] => Chloramphenicol 3-Glucuronide [cytosol] | several | - | 765107.3.60_58.peg | -
beta-glucuronidase reaction product export Chloramphenicol | Chloramphenicol [cytosol] => Chloramphenicol [extracellular space] | several | - | - | -
transport of D-Glucuronate Carboxycelecoxib Glucuronide | Carboxycelecoxib Glucuronide [extracellular space] => Carboxycelecoxib Glucuronide [cytosol] | several | - | 765107.3.60_58.peg | -
beta-glucuronidase reaction product export Carboxycelecoxib | Carboxycelecoxib [cytosol] => Carboxycelecoxib [extracellular space] | several | - | - | -
transport of D-Glucuronate Celecoxib Glucuronide | Celecoxib Glucuronide [extracellular space] => Celecoxib Glucuronide [cytosol] | several | - | 765107.3.60_58.peg | -
beta-glucuronidase reaction product export Celecoxib | Celecoxib [cytosol] => Celecoxib [extracellular space] | several | - | - | -
beta-glucuronidase reaction product export Clopidogrel Carboxylic Acid | Clopidogrel Carboxylic Acid [cytosol] => Clopidogrel Carboxylic Acid [extracellular space] | several | - | - | -
transport of D-Glucuronate Clopidogrel Acyl-Beta-D-Glucuronide | Clopidogrel Acyl-Beta-D-Glucuronide [extracellular space] => Clopidogrel Acyl-Beta-D-Glucuronide [cytosol] | several | - | 765107.3.60_58.peg | -
CO2 Transporter via Diffusion | CO2 [extracellular space] <=> CO2 [cytosol] | several | - | - | -
cobalt transport in/out via permease (no H+) | Co2+ [cytosol] <=> Co2+ [extracellular space] | several | - | HMPREF9605_RS05295 | -
beta-glucuronidase reaction product export cerivastatin-M1 | cerivastatin-M1 [cytosol] => cerivastatin-M1 [extracellular space] | several | - | - | -
beta-glucuronidase reaction product export cerivastatin-M23 | cerivastatin-M23 [cytosol] => cerivastatin-M23 [extracellular space] | several | - | - | -
cytosine transport inout via proton symporter | cytosine [extracellular space] + H+ [extracellular space] <=> cytosine [cytosol] + H+ [cytosol] | several | - | (WP_002529838.1 and unknown gene) or (HMPREF9605_RS00710 or HMPREF9605_RS06800) | -
transport of D-Glucuronate cerivastatin-M1-glucuronide | cerivastatin-M1-glucuronide [extracellular space] => cerivastatin-M1-glucuronide [cytosol] | several | - | 765107.3.60_58.peg | -

Subsystem: Transport, extracellular